Pathway: Biosynthesis of amino acids - Thermus parvatiensis
KEGG pathway tpar01230
Organism: Thermus parvatiensis (Prokaryotes > Bacteria > Deinococcota > Thermus)
Projected from a reference pathway through KEGG orthologs, so not all of it need apply to this organism.
Class: Pathway map

[Citrate cycle, first carbon oxidation, oxaloacetate => 2-oxoglutarate (module M00010, complete in this genome)]
(1) Oxaloacetate + Acetyl-CoA => Citrate. Citrate + CoA <=> Acetyl-CoA + H2O + Oxaloacetate (R00351, EC 2.3.3.5). Catalysed by 2-methylcitrate synthase: AV541_04035.
(2) Citrate => Isocitrate. Citrate <=> cis-Aconitate + H2O (R01325, EC 4.2.1.3). Catalysed by aconitate hydratase A / 2-methylisocitrate dehydratase: AV541_07070. Then: Isocitrate <=> cis-Aconitate + H2O (R01900, EC 4.2.1.3). Catalysed by aconitate hydratase A / 2-methylisocitrate dehydratase: AV541_07070. Alternatively: Citrate <=> Isocitrate (R01324, EC 4.2.1.3). Catalysed by aconitate hydratase A / 2-methylisocitrate dehydratase: AV541_07070.
(3) Isocitrate => 2-Oxoglutarate. Isocitrate + NADP+ <=> Oxalosuccinate + NADPH + H+ (R01899, EC 1.1.1.42). Catalysed by isocitrate dehydrogenase: AV541_03080. Then: Oxalosuccinate <=> 2-Oxoglutarate + CO2 (R00268, EC 1.1.1.42). Catalysed by isocitrate dehydrogenase: AV541_03080. Alternatively: Isocitrate + NADP+ <=> 2-Oxoglutarate + CO2 + NADPH + H+ (R00267, EC 1.1.1.42). Catalysed by isocitrate dehydrogenase: AV541_03080.

[Valine/isoleucine biosynthesis, pyruvate => valine / 2-oxobutanoate => isoleucine (module M00019, partly present)]
(1) Pyruvate => (S)-2-Acetolactate. (S)-2-Acetolactate + CO2 <=> 2 Pyruvate (R00226, EC 2.2.1.6). Catalysed by acetolactate synthase I/II/III large subunit: AV541_04665; acetolactate synthase I/III small subunit: AV541_04670.
(2) (S)-2-Acetolactate <=> 3-Hydroxy-3-methyl-2-oxobutanoic acid (R05071, EC 1.1.1.86). Catalysed by ketol-acid reductoisomerase: AV541_04675.
(3) 3-Hydroxy-3-methyl-2-oxobutanoic acid => (R)-2,3-Dihydroxy-3-methylbutanoate. (R)-2,3-Dihydroxy-3-methylbutanoate + NADP+ <=> 3-Hydroxy-3-methyl-2-oxobutanoic acid + NADPH + H+ (R04440, EC 1.1.1.86). Catalysed by ketol-acid reductoisomerase: AV541_04675.
  Alternative to steps 2-3: (S)-2-Acetolactate => (R)-2,3-Dihydroxy-3-methylbutanoate. (R)-2,3-Dihydroxy-3-methylbutanoate + NADP+ <=> (S)-2-Acetolactate + NADPH + H+ (R04439, EC 1.1.1.86). Catalysed by ketol-acid reductoisomerase: AV541_04675.
(4) (R)-2,3-Dihydroxy-3-methylbutanoate => 3-Methyl-2-oxobutanoic acid. Reaction R04441. No gene is listed for this step.
(5) 3-Methyl-2-oxobutanoic acid <=> L-Valine. L-Valine + 2-Oxoglutarate <=> 3-Methyl-2-oxobutanoic acid + L-Glutamate (R01214, EC 2.6.1.42). Catalysed by branched-chain amino acid aminotransferase: AV541_09710.
(6) New starting compound: 2-Oxobutanoate => (S)-2-Aceto-2-hydroxybutanoate. Pyruvate + 2-Oxobutanoate <=> (S)-2-Aceto-2-hydroxybutanoate + CO2 (R08648, EC 2.2.1.6). Catalysed by acetolactate synthase I/II/III large subunit: AV541_04665; acetolactate synthase I/III small subunit: AV541_04670.
(7) (S)-2-Aceto-2-hydroxybutanoate <=> (R)-3-Hydroxy-3-methyl-2-oxopentanoate (R05069, EC 1.1.1.86). Catalysed by ketol-acid reductoisomerase: AV541_04675.
(8) (R)-3-Hydroxy-3-methyl-2-oxopentanoate => (R)-2,3-Dihydroxy-3-methylpentanoate. (R)-2,3-Dihydroxy-3-methylpentanoate + NADP+ <=> (R)-3-Hydroxy-3-methyl-2-oxopentanoate + NADPH + H+ (R05068, EC 1.1.1.86). Catalysed by ketol-acid reductoisomerase: AV541_04675.
(9) (R)-2,3-Dihydroxy-3-methylpentanoate => (S)-3-Methyl-2-oxopentanoic acid. Reaction R05070. No gene is listed for this step.
(10) (S)-3-Methyl-2-oxopentanoic acid <=> L-Isoleucine. L-Isoleucine + 2-Oxoglutarate <=> (S)-3-Methyl-2-oxopentanoic acid + L-Glutamate (R02199, EC 2.6.1.42). Catalysed by branched-chain amino acid aminotransferase: AV541_09710.

[Histidine biosynthesis, PRPP => histidine (module M00026, partly present)]
(1) 5-Phospho-alpha-D-ribose 1-diphosphate => 1-(5-Phospho-D-ribosyl)-ATP. 1-(5-Phospho-D-ribosyl)-ATP + Diphosphate <=> ATP + 5-Phospho-alpha-D-ribose 1-diphosphate (R01071, EC 2.4.2.17). Catalysed by ATP phosphoribosyltransferase: AV541_09730.
(2) 1-(5-Phospho-D-ribosyl)-ATP => Phosphoribosyl-AMP. 1-(5-Phospho-D-ribosyl)-ATP + H2O <=> Phosphoribosyl-AMP + Diphosphate (R04035, EC 3.6.1.31). Catalysed by phosphoribosyl-AMP cyclohydrolase / phosphoribosyl-ATP pyrophosphohydrolase: AV541_03570.
(3) Phosphoribosyl-AMP => 5-(5-Phospho-D-ribosylaminoformimino)-1-(5-phosphoribosyl)-imidazole-4-carboxamide. Phosphoribosyl-AMP + H2O <=> 5-(5-Phospho-D-ribosylaminoformimino)-1-(5-phosphoribosyl)-imidazole-4-carboxamide (R04037, EC 3.5.4.19). Catalysed by phosphoribosyl-AMP cyclohydrolase / phosphoribosyl-ATP pyrophosphohydrolase: AV541_03570.
(4) 5-(5-Phospho-D-ribosylaminoformimino)-1-(5-phosphoribosyl)-imidazole-4-carboxamide => N-(5'-Phospho-D-1'-ribulosylformimino)-5-amino-1-(5''-phospho-D-ribosyl)-4-imidazolecarboxamide. Reaction R04640. No gene is listed for this step.
(5) N-(5'-Phospho-D-1'-ribulosylformimino)-5-amino-1-(5''-phospho-D-ribosyl)-4-imidazolecarboxamide => D-erythro-1-(Imidazol-4-yl)glycerol 3-phosphate. N-(5'-Phospho-D-1'-ribulosylformimino)-5-amino-1-(5''-phospho-D-ribosyl)-4-imidazolecarboxamide + L-Glutamine <=> D-erythro-1-(Imidazol-4-yl)glycerol 3-phosphate + 1-(5'-Phosphoribosyl)-5-amino-4-imidazolecarboxamide + L-Glutamate (R04558, EC 4.3.2.10). Catalysed by imidazole glycerol-phosphate synthase subunit HisF: AV541_03575; imidazole glycerol-phosphate synthase subunit HisH: AV541_08555.
(6) D-erythro-1-(Imidazol-4-yl)glycerol 3-phosphate => 3-(Imidazol-4-yl)-2-oxopropyl phosphate. D-erythro-1-(Imidazol-4-yl)glycerol 3-phosphate <=> 3-(Imidazol-4-yl)-2-oxopropyl phosphate + H2O (R03457, EC 4.2.1.19). Catalysed by imidazoleglycerol-phosphate dehydratase: AV541_08560.
(7) 3-(Imidazol-4-yl)-2-oxopropyl phosphate => L-Histidinol phosphate. L-Histidinol phosphate + 2-Oxoglutarate <=> 3-(Imidazol-4-yl)-2-oxopropyl phosphate + L-Glutamate (R03243, EC 2.6.1.9). Catalysed by histidinol-phosphate aminotransferase: AV541_08565, AV541_10645.
(8) L-Histidinol phosphate => L-Histidinol. L-Histidinol phosphate + H2O <=> L-Histidinol + Orthophosphate (R03013, EC 3.1.3.15). Catalysed by histidinol-phosphatase (PHP family): AV541_00640.
(9) L-Histidinol => L-Histidinal. Reaction R03012. No gene is listed for this step.
(10) L-Histidinal => L-Histidine. Reaction R01163. No gene is listed for this step.

[Shikimate pathway, phosphoenolpyruvate + erythrose-4P => chorismate (module M00022, partly present)]
(1) Phosphoenolpyruvate + D-Erythrose 4-phosphate => 2-Dehydro-3-deoxy-D-arabino-heptonate 7-phosphate. Phosphoenolpyruvate + D-Erythrose 4-phosphate + H2O <=> 2-Dehydro-3-deoxy-D-arabino-heptonate 7-phosphate + Orthophosphate (R01826, EC 2.5.1.54). Catalysed by 3-deoxy-7-phosphoheptulonate synthase: AV541_06730; 3-deoxy-7-phosphoheptulonate synthase / chorismate mutase: AV541_08745.
(2) 2-Dehydro-3-deoxy-D-arabino-heptonate 7-phosphate => 3-Dehydroquinate. 2-Dehydro-3-deoxy-D-arabino-heptonate 7-phosphate <=> 3-Dehydroquinate + Orthophosphate (R03083, EC 4.2.3.4). Catalysed by 3-dehydroquinate synthase: aroB (AV541_03800).
(3) 3-Dehydroquinate => 3-Dehydroshikimate. 3-Dehydroquinate <=> 3-Dehydroshikimate + H2O (R03084, EC 4.2.1.10). Catalysed by 3-dehydroquinate dehydratase II: AV541_03975.
(4) 3-Dehydroshikimate => Shikimate. Reaction R02413. No gene is listed for this step.
(5) Shikimate => Shikimate 3-phosphate. ATP + Shikimate <=> ADP + Shikimate 3-phosphate (R02412, EC 2.7.1.71). Catalysed by shikimate kinase: AV541_03805.
(6) Shikimate 3-phosphate => 5-O-(1-Carboxyvinyl)-3-phosphoshikimate. Phosphoenolpyruvate + Shikimate 3-phosphate <=> Orthophosphate + 5-O-(1-Carboxyvinyl)-3-phosphoshikimate (R03460, EC 2.5.1.19). Catalysed by 3-phosphoshikimate 1-carboxyvinyltransferase: AV541_08430.
(7) 5-O-(1-Carboxyvinyl)-3-phosphoshikimate => Chorismate. 5-O-(1-Carboxyvinyl)-3-phosphoshikimate <=> Chorismate + Orthophosphate (R01714, EC 4.2.3.5). Catalysed by chorismate synthase: AV541_03810, AV541_06360.

[Methionine biosynthesis, aspartate => homoserine => methionine (module M00017, partly present)]
(1) L-Aspartate => 4-Phospho-L-aspartate. ATP + L-Aspartate <=> ADP + 4-Phospho-L-aspartate (R00480, EC 2.7.2.4). Catalysed by aspartate kinase: AV541_08020.
(2) 4-Phospho-L-aspartate => L-Aspartate 4-semialdehyde. L-Aspartate 4-semialdehyde + Orthophosphate + NADP+ <=> 4-Phospho-L-aspartate + NADPH + H+ (R02291, EC 1.2.1.11). Catalysed by aspartate-semialdehyde dehydrogenase: AV541_07965.
(3) L-Aspartate 4-semialdehyde => L-Homoserine. Reaction R01773 or R01775. No gene is listed for this step.
(4) L-Homoserine => O-Succinyl-L-homoserine. Succinyl-CoA + L-Homoserine <=> CoA + O-Succinyl-L-homoserine (R01777, EC 2.3.1.46). Catalysed by homoserine O-acetyltransferase/O-succinyltransferase: AV541_06925.
(5) O-Succinyl-L-homoserine => L-Cystathionine. Reaction R03260. No gene is listed for this step.
(6) From the product of step 3: L-Homoserine => O-Phospho-L-homoserine. ATP + L-Homoserine <=> ADP + O-Phospho-L-homoserine (R01771, EC 2.7.1.39). Catalysed by homoserine kinase: AV541_03760.
(7) O-Phospho-L-homoserine => L-Cystathionine. Reaction R13363. No gene is listed for this step.
(8) L-Cystathionine => L-Homocysteine. L-Cystathionine + H2O <=> L-Homocysteine + Ammonia + Pyruvate (R01286, EC 4.4.1.13). Catalysed by cysteine-S-conjugate beta-lyase: AV541_02660.
(9) L-Homocysteine => L-Methionine. 5-Methyltetrahydrofolate + L-Homocysteine <=> Tetrahydrofolate + L-Methionine (R00946, EC 2.1.1.13). Catalysed by 5-methyltetrahydrofolate--homocysteine methyltransferase: AV541_07555.

[Glycolysis, core module involving three-carbon compounds (module M00002, partly present)]
(1) Glycerone phosphate <=> D-Glyceraldehyde 3-phosphate. D-Glyceraldehyde 3-phosphate <=> Glycerone phosphate (R01015, EC 5.3.1.1). Catalysed by triosephosphate isomerase (TIM): AV541_05980.
(2) D-Glyceraldehyde 3-phosphate <=> 3-Phospho-D-glyceroyl phosphate. D-Glyceraldehyde 3-phosphate + Orthophosphate + NAD+ <=> 3-Phospho-D-glyceroyl phosphate + NADH + H+ (R01061, EC 1.2.1.12). Catalysed by glyceraldehyde 3-phosphate dehydrogenase (phosphorylating): AV541_06200.
(3) 3-Phospho-D-glyceroyl phosphate <=> 3-Phospho-D-glycerate. ATP + 3-Phospho-D-glycerate <=> ADP + 3-Phospho-D-glyceroyl phosphate (R01512, EC 2.7.2.3). Catalysed by phosphoglycerate kinase: pgk (AV541_06195).
(4) 3-Phospho-D-glycerate <=> 2-Phospho-D-glycerate. 2-Phospho-D-glycerate <=> 3-Phospho-D-glycerate (R01518, EC 5.4.2.11, 5.4.2.12). Catalysed by 2,3-bisphosphoglycerate-dependent phosphoglycerate mutase: AV541_00825, AV541_10565; 2,3-bisphosphoglycerate-independent phosphoglycerate mutase: AV541_09505.
(5) 2-Phospho-D-glycerate <=> Phosphoenolpyruvate. Reaction R00658. No gene is listed for this step.
(6) Phosphoenolpyruvate => Pyruvate. ATP + Pyruvate <=> ADP + Phosphoenolpyruvate (R00200, EC 2.7.1.40). Catalysed by pyruvate kinase: AV541_00900.

[Ornithine biosynthesis, glutamate => ornithine (module M00028, partly present)]
(1) L-Glutamate => N-Acetyl-L-glutamate. Acetyl-CoA + L-Glutamate <=> CoA + N-Acetyl-L-glutamate (R00259, EC 2.3.1.1). Catalysed by amino-acid N-acetyltransferase: AV541_00365; glutamate N-acetyltransferase / amino-acid N-acetyltransferase: AV541_04765.
(2) N-Acetyl-L-glutamate => N-Acetyl-L-glutamate 5-phosphate. ATP + N-Acetyl-L-glutamate <=> ADP + N-Acetyl-L-glutamate 5-phosphate (R02649, EC 2.7.2.8). Catalysed by acetylglutamate kinase: AV541_01030.
(3) N-Acetyl-L-glutamate 5-phosphate => N-Acetyl-L-glutamate 5-semialdehyde. N-Acetyl-L-glutamate 5-semialdehyde + Orthophosphate + NADP+ <=> N-Acetyl-L-glutamate 5-phosphate + NADPH + H+ (R03443, EC 1.2.1.38). Catalysed by N-acetyl-gamma-glutamyl-phosphate reductase: AV541_04760.
(4) N-Acetyl-L-glutamate 5-semialdehyde => N-Acetylornithine. Reaction R02283. No gene is listed for this step.
(5) N-Acetylornithine => L-Ornithine. N-Acetylornithine + L-Glutamate <=> L-Ornithine + N-Acetyl-L-glutamate (R02282, EC 2.3.1.35). Catalysed by glutamate N-acetyltransferase / amino-acid N-acetyltransferase: AV541_04765.

[Pentose phosphate pathway, non-oxidative phase, fructose-6P => ribose-5P (module M00007, partly present)]
(1) D-Fructose 6-phosphate + D-Glyceraldehyde 3-phosphate <=> D-Erythrose 4-phosphate + D-Xylulose 5-phosphate (R01067, EC 2.2.1.1). Catalysed by transketolase: AV541_09370.
(2) D-Erythrose 4-phosphate + D-Fructose 6-phosphate <=> Sedoheptulose 7-phosphate + D-Glyceraldehyde 3-phosphate. Sedoheptulose 7-phosphate + D-Glyceraldehyde 3-phosphate <=> D-Erythrose 4-phosphate + D-Fructose 6-phosphate (R08575, EC 2.2.1.2). Catalysed by transaldolase: AV541_05435.
(3) Sedoheptulose 7-phosphate + D-Glyceraldehyde 3-phosphate <=> D-Ribose 5-phosphate + D-Xylulose 5-phosphate (R01641, EC 2.2.1.1). Catalysed by transketolase: AV541_09370.
(4) D-Xylulose 5-phosphate <=> D-Ribulose 5-phosphate. D-Ribulose 5-phosphate <=> D-Xylulose 5-phosphate (R01529, EC 5.1.3.1). Catalysed by ribulose-phosphate 3-epimerase: AV541_09365.
(5) D-Ribulose 5-phosphate <=> D-Ribose 5-phosphate. Reaction R01056. No gene is listed for this step.

[Phenylalanine biosynthesis, chorismate => phenylpyruvate => phenylalanine (module M00024, partly present)]
(1) Chorismate <=> Prephenate (R01715, EC 5.4.99.5). Catalysed by chorismate mutase: AV541_06375; 3-deoxy-7-phosphoheptulonate synthase / chorismate mutase: AV541_08745.
(2) Prephenate => Phenylpyruvate. Prephenate <=> Phenylpyruvate + H2O + CO2 (R01373, EC 4.2.1.51). Catalysed by prephenate dehydratase: AV541_05240.
(3) Phenylpyruvate => L-Phenylalanine. L-Phenylalanine + 2-Oxoglutarate <=> Phenylpyruvate + L-Glutamate (R00694, EC 2.6.1.9). Catalysed by histidinol-phosphate aminotransferase: AV541_08565, AV541_10645.

[Tyrosine biosynthesis, chorismate => HPP => tyrosine (module M00025, partly present)]
(1) Chorismate => Prephenate. Reaction R01715 (AV541_06375, AV541_08745), as in step 1 of module M00024.
(2) Prephenate => 3-(4-Hydroxyphenyl)pyruvate. Prephenate + NAD+ <=> 3-(4-Hydroxyphenyl)pyruvate + CO2 + NADH + H+ (R01728, EC 1.3.1.12). Catalysed by prephenate dehydrogenase: AV541_06735.
(3) 3-(4-Hydroxyphenyl)pyruvate => L-Tyrosine. L-Tyrosine + 2-Oxoglutarate <=> 3-(4-Hydroxyphenyl)pyruvate + L-Glutamate (R00734, EC 2.6.1.9). Catalysed by histidinol-phosphate aminotransferase: AV541_08565, AV541_10645.

[Urea cycle (module M00029, partly present)]
(1) Ammonia => Carbamoyl phosphate. Reaction R00149. No gene is listed for this step.
(2) Carbamoyl phosphate + L-Ornithine => L-Citrulline. Carbamoyl phosphate + L-Ornithine <=> Orthophosphate + L-Citrulline (R01398, EC 2.1.3.3). Catalysed by ornithine carbamoyltransferase: AV541_04750.
(3) L-Citrulline + L-Aspartate => N-(L-Arginino)succinate. Reaction R01954. No gene is listed for this step.
(4) N-(L-Arginino)succinate => L-Arginine + Fumarate. N-(L-Arginino)succinate <=> Fumarate + L-Arginine (R01086, EC 4.3.2.1). Catalysed by argininosuccinate lyase: AV541_00370.
(5) L-Arginine => L-Ornithine + Urea. L-Arginine + H2O <=> L-Ornithine + Urea (R00551, EC 3.5.3.1). Catalysed by arginase: AV541_03275.

[Formaldehyde assimilation, ribulose monophosphate pathway (module M00345, partly present)]
(1) D-Ribulose 5-phosphate + Formaldehyde <=> D-arabino-Hex-3-ulose 6-phosphate. Reaction R05338. No gene is listed for this step.
(2) D-arabino-Hex-3-ulose 6-phosphate <=> D-Fructose 6-phosphate. Reaction R05339. No gene is listed for this step.
(3) D-Fructose 6-phosphate <=> D-Fructose 1,6-bisphosphate. ATP + D-Fructose 6-phosphate <=> ADP + D-Fructose 1,6-bisphosphate (R00756, EC 2.7.1.11). Catalysed by 6-phosphofructokinase 1: AV541_00975.
(4) D-Fructose 1,6-bisphosphate <=> D-Glyceraldehyde 3-phosphate. D-Fructose 1,6-bisphosphate <=> Glycerone phosphate + D-Glyceraldehyde 3-phosphate (R01068, EC 4.1.2.13). Catalysed by fructose 1,6-bisphosphate aldolase/phosphatase: AV541_05775; fructose-bisphosphate aldolase, class II: kbaY (AV541_01885).

[Proline biosynthesis, glutamate => proline (module M00015, partly present)]
(1) L-Glutamate => L-Glutamyl 5-phosphate. ATP + L-Glutamate <=> ADP + L-Glutamyl 5-phosphate (R00239, EC 2.7.2.11). Catalysed by glutamate 5-kinase: AV541_01135.
(2) L-Glutamyl 5-phosphate => L-Glutamate 5-semialdehyde. L-Glutamate 5-semialdehyde + Orthophosphate + NADP+ <=> L-Glutamyl 5-phosphate + NADPH + H+ (R03313, EC 1.2.1.41). Catalysed by glutamate-5-semialdehyde dehydrogenase: AV541_01130.
(3) L-Glutamate 5-semialdehyde => (S)-1-Pyrroline-5-carboxylate. L-Glutamate 5-semialdehyde <=> (S)-1-Pyrroline-5-carboxylate + H2O (R03314). Non-enzymatic.
(4) (S)-1-Pyrroline-5-carboxylate => L-Proline. Reaction R01251. No gene is listed for this step.

[Further reactions]
  L-Aspartate 4-semialdehyde => (2S,4S)-4-Hydroxy-2,3,4,5-tetrahydrodipicolinate. L-Aspartate 4-semialdehyde + Pyruvate <=> (2S,4S)-4-Hydroxy-2,3,4,5-tetrahydrodipicolinate + H2O (R10147, EC 4.3.3.7). Catalysed by 4-hydroxy-tetrahydrodipicolinate synthase: AV541_05925.
  L-Methionine => S-Adenosyl-L-methionine. Orthophosphate + Diphosphate + S-Adenosyl-L-methionine <=> ATP + L-Methionine + H2O (R00177, EC 2.5.1.6). Catalysed by S-adenosylmethionine synthetase: AV541_02545.
  Chorismate => Anthranilate. Chorismate + Ammonia <=> Anthranilate + Pyruvate + H2O (R00985, EC 4.1.3.27). Catalysed by anthranilate synthase component II: AV541_01505.
  Chorismate => Anthranilate. Chorismate + L-Glutamine <=> Anthranilate + Pyruvate + L-Glutamate (R00986, EC 4.1.3.27). Catalysed by anthranilate synthase component II: AV541_01505.
  Anthranilate => N-(5-Phospho-D-ribosyl)anthranilate. N-(5-Phospho-D-ribosyl)anthranilate + Diphosphate <=> Anthranilate + 5-Phospho-alpha-D-ribose 1-diphosphate (R01073, EC 2.4.2.18). Catalysed by anthranilate phosphoribosyltransferase: AV541_01510.
  1-(2-Carboxyphenylamino)-1-deoxy-D-ribulose 5-phosphate => Indoleglycerol phosphate. 1-(2-Carboxyphenylamino)-1-deoxy-D-ribulose 5-phosphate <=> Indoleglycerol phosphate + CO2 + H2O (R03508, EC 4.1.1.48). Catalysed by indole-3-glycerol phosphate synthase: AV541_04945.
  Indoleglycerol phosphate => L-Tryptophan. L-Serine + Indoleglycerol phosphate <=> L-Tryptophan + D-Glyceraldehyde 3-phosphate + H2O (R02722, EC 4.2.1.20). Catalysed by tryptophan synthase alpha chain: AV541_05290; tryptophan synthase beta chain: AV541_05285.
  LysW-gamma-L-alpha-aminoadipate => LysW-gamma-L-alpha-aminoadipyl 6-phosphate. LysW-gamma-L-alpha-aminoadipate + ATP <=> LysW-gamma-L-alpha-aminoadipyl 6-phosphate + ADP (R09776, EC 2.7.2.17). Catalysed by [amino group carrier protein]-L-2-aminoadipate/L-glutamate 6-kinase: AV541_01270.
  LysW-gamma-L-alpha-aminoadipyl 6-phosphate => LysW-gamma-L-alpha-aminoadipate 6-semialdehyde. LysW-gamma-L-alpha-aminoadipyl 6-phosphate + NADPH + H+ <=> LysW-gamma-L-alpha-aminoadipate 6-semialdehyde + NADP+ + Orthophosphate (R09777, EC 1.2.1.103). Catalysed by [amino group carrier protein]-6-phospho-L-2-aminoadipate/5-phospho-L-glutamate reductase: AV541_01265.
  (R)-2-Hydroxybutane-1,2,4-tricarboxylate => (Z)-But-1-ene-1,2,4-tricarboxylate. (R)-2-Hydroxybutane-1,2,4-tricarboxylate <=> (Z)-But-1-ene-1,2,4-tricarboxylate + H2O (R03444, EC 4.2.1.114). Catalysed by methanogen homoaconitase large subunit: AV541_01240; methanogen homoaconitase small subunit: AV541_01245.
  (Z)-But-1-ene-1,2,4-tricarboxylate => Homoisocitrate. Homoisocitrate <=> (Z)-But-1-ene-1,2,4-tricarboxylate + H2O (R04371, EC 4.2.1.114). Catalysed by methanogen homoaconitase large subunit: AV541_01240; methanogen homoaconitase small subunit: AV541_01245.
  (R)-2-Hydroxybutane-1,2,4-tricarboxylate <=> Homoisocitrate (R09720, EC 4.2.1.114). Catalysed by methanogen homoaconitase large subunit: AV541_01240; methanogen homoaconitase small subunit: AV541_01245.
  Homoisocitrate => 2-Oxoadipate. Homoisocitrate + NAD+ <=> 2-Oxoadipate + CO2 + NADH + H+ (R01934, EC 1.1.1.87). Catalysed by homoisocitrate dehydrogenase: AV541_03840.
  LysW-L-glutamate => LysW-L-glutamyl 5-phosphate. LysW-L-glutamate + ATP <=> LysW-L-glutamyl 5-phosphate + ADP (R10930, EC 2.7.2.19). Catalysed by [amino group carrier protein]-L-2-aminoadipate/L-glutamate 6-kinase: AV541_01270.
  LysW-L-glutamyl 5-phosphate => LysW-L-glutamate 5-semialdehyde. LysW-L-glutamyl 5-phosphate + NADPH + H+ <=> LysW-L-glutamate 5-semialdehyde + NADP+ + Orthophosphate (R10931, EC 1.2.1.106). Catalysed by [amino group carrier protein]-6-phospho-L-2-aminoadipate/5-phospho-L-glutamate reductase: AV541_01265.
  (R)-2-Methylmalate => 2-Methylmaleate. (R)-2-Methylmalate <=> 2-Methylmaleate + H2O (R03896, EC 4.2.1.35). Catalysed by 3-isopropylmalate/(R)-2-methylmalate dehydratase small subunit: AV541_04575.
  2-Methylmaleate => D-erythro-3-Methylmalate. 2-Methylmaleate + H2O <=> D-erythro-3-Methylmalate (R03898, EC 4.2.1.35). Catalysed by 3-isopropylmalate/(R)-2-methylmalate dehydratase small subunit: AV541_04575.
  O-Phospho-L-serine => L-Serine. O-Phospho-L-serine + H2O <=> L-Serine + Orthophosphate (R00582, EC 3.1.3.3). Catalysed by phosphoserine phosphatase: AV541_00415.
  L-Arogenate => L-Phenylalanine. L-Arogenate <=> L-Phenylalanine + H2O + CO2 (R00691, EC 4.2.1.51). Catalysed by prephenate dehydratase: AV541_05240.
  O-Acetyl-L-serine + Hydrogen sulfide => L-Cysteine. O-Acetyl-L-serine + Hydrogen sulfide <=> L-Cysteine + Acetate (R00897, EC 2.5.1.47). Catalysed by cysteine synthase: AV541_00720.
  D-Ribose 5-phosphate => 5-Phospho-alpha-D-ribose 1-diphosphate. ATP + D-Ribose 5-phosphate <=> AMP + 5-Phospho-alpha-D-ribose 1-diphosphate (R01049, EC 2.7.6.1). Catalysed by ribose-phosphate pyrophosphokinase: AV541_02570, AV541_03025.
  3-Methyl-2-oxobutanoic acid => alpha-Isopropylmalate. alpha-Isopropylmalate + CoA <=> Acetyl-CoA + 3-Methyl-2-oxobutanoic acid + H2O (R01213, EC 2.3.3.13). Catalysed by 2-isopropylmalate synthase: AV541_04680, AV541_04685.
  alpha-Isopropylmalate => (2R,3S)-3-Isopropylmalate. (2R,3S)-3-Isopropylmalate <=> alpha-Isopropylmalate (R10170, EC 4.2.1.33). Catalysed by 3-isopropylmalate/(R)-2-methylmalate dehydratase small subunit: AV541_04575.
  L-Glutamate => L-Glutamine. ATP + L-Glutamate + Ammonia <=> ADP + Orthophosphate + L-Glutamine (R00253, EC 6.3.1.2). Catalysed by glutamine synthetase: AV541_04095.
  L-Glutamine => L-Glutamate. 2 L-Glutamate + NADP+ <=> L-Glutamine + 2-Oxoglutarate + NADPH + H+ (R00114, EC 1.4.1.13). Catalysed by glutamate synthase (NADPH) large chain: AV541_03425.
  L-Serine => Pyruvate. L-Serine <=> Pyruvate + Ammonia (R00220, EC 4.3.1.17). Catalysed by L-serine dehydratase: AV541_07005.
  O-Phospho-L-serine => L-Cysteine. O-Phospho-L-serine + Hydrogen sulfide <=> L-Cysteine + Orthophosphate (R07274, EC 2.5.1.47). Catalysed by cysteine synthase: AV541_00720.
  L-Leucine <=> 4-Methyl-2-oxopentanoate. L-Leucine + 2-Oxoglutarate <=> 4-Methyl-2-oxopentanoate + L-Glutamate (R01090, EC 2.6.1.42). Catalysed by branched-chain amino acid aminotransferase: AV541_09710.

[Modules complete in this genome]
  Citrate cycle, first carbon oxidation, oxaloacetate => 2-oxoglutarate (M00010)
  PRPP biosynthesis, ribose-5P => PRPP (M00005)
